Riboflavin metabolism in Streptococcus sp. FDAARGOS_521
Subsystem of 2420309.3 (emmamglass/Bacterial_Pathogens_GENRE_Database), a genome-scale metabolic model of Streptococcus sp. FDAARGOS_521. It holds 10 reactions and 18 genes.
The model file names no subsystems; reactions are grouped by the subsystem or pathway that their identifiers have in BiGG, VMH, KEGG or MetaCyc, so a group may be only a fragment of its pathway.
Gene identifiers with a prefix, such as sag:SAG0746, appear to be sequence matches in KEGG and can belong to other species.

1. 5-Amino-6-(5-Phosphoribitylamino)Uracil:Nadp+ 1'-Oxidoreductase (rxn33143_c), EC 1.1.1.193
   5-Amino-6--5-phosphoribitylaminouracil + NADP <-> NADPH + H+ + 5-Amino-6--5-phosphoribosylaminouracil  (cytosol)
   Genes: sag:SAG0746

2. 5-amino-6-(5-phosphoribitylamino)uracil phosphatase (rxn31834_c), EC 3.1.3.-, 3.1.3.104
   H2O + 5-Amino-6--5-phosphoribitylaminouracil -> 4--1-D-Ribitylamino-5-aminouracil + Phosphate  (cytosol)
   Genes: bmet:BMMGA3_09445 or plen:EIM92_08715 or bae:BATR1942_15815 or eas:Entas_1330 or sag:SAG0362 or pao:Pat9b_1043 or vig:BKP57_17365 or ppla:BBI15_06320 or bso:BSNT_06749 or grc:GI584_04665

3. 5-amino-6-(D-ribitylamino)uracil butanedionetransferase (rxn32021_c), EC 2.5.1.78
   4--1-D-Ribitylamino-5-aminouracil + 3-4-dihydroxy-2-butanone4-phosphate -> 2 H2O + Phosphate + H+ + 6-7-Dimethyl-8--1-D-ribityllumazine  (cytosol)
   Genes: sag:SAG0749

4. 6,7-Dimethyl-8-(1-D-ribityl)lumazine:6,7-dimethyl-8-(1-D-ribityl) (rxn32591_c), EC 2.5.1.9
   2 6-7-Dimethyl-8--1-D-ribityllumazine + H+ -> Riboflavin + 4--1-D-Ribitylamino-5-aminouracil  (cytosol)
   Genes: sag:SAG0747

5. ATP:riboflavin 5'-phosphotransferase (rxn32424_c), EC 2.7.1.26
   ATP + Riboflavin <-> ADP + FMN  (cytosol)
   Genes: sag:SAG0997 or sbr:SY1_23010 or clo:HMPREF0868_0253

6. ATP:FMN adenylyltransferase (rxn33129_c), EC 2.7.7.2
   ATP + FMN -> FAD + PPi  (cytosol)
   Genes: sag:SAG0997 or sbr:SY1_23010 or clo:HMPREF0868_0253

7. Fmn Hydrolase (rxn38689_c), EC 3.1.3.-, 3.1.3.102, 3.1.3.2
   H2O + FMN -> Phosphate + H+ + Riboflavin  (cytosol)
   Genes: sag:SAG0635 or eas:Entas_1330 or pao:Pat9b_1043

8. 3,4-Dihydroxy-2-butanone 4-phosphate synthase (rxn32814_c), EC 4.1.99.12
   D-Ribulose5-phosphate -> 3-4-dihydroxy-2-butanone4-phosphate + Formate + H+  (cytosol)
   Genes: sag:SAG0748

9. GTP 7,8-8,9-dihydrolase (diphosphate-forming) (rxn32287_c), EC 3.5.4.25
   3 H2O + GTP -> PPi + Formate + 3 H+ + 2,5-Diamino-6-(5'-phosphoribosylamino)-4-pyrimidineone  (cytosol)
   Genes: sag:SAG0748

10. 2,5-Diamino-6-hydroxy-4-(5-phosphoribosylamino)-pyrimidine 2-aminohydrolase (rxn32932_c), EC 3.5.4.26
   2,5-Diamino-6-(5'-phosphoribosylamino)-4-pyrimidineone + H2O + H+ -> NH3 + 5-Amino-6--5-phosphoribosylaminouracil  (cytosol)
   Genes: sag:SAG0746

Genes: sag:SAG0746, bmet:BMMGA3_09445, plen:EIM92_08715, bae:BATR1942_15815, eas:Entas_1330, sag:SAG0362, pao:Pat9b_1043, vig:BKP57_17365, ppla:BBI15_06320, bso:BSNT_06749, grc:GI584_04665, sag:SAG0747, sag:SAG0997, sbr:SY1_23010, clo:HMPREF0868_0253, sag:SAG0635, sag:SAG0748, sag:SAG0749